Path2Models BMID000000141884: Lipopolysaccharide biosynthesis
Organism: Mycobacterium paratuberculosis (strain ATCC BAA-968 / K-10)
4 reactions and 3 genes.
The model assigns no subsystems; reactions are grouped by the KEGG pathway of their KEGG reaction, so a group may be only a fragment of its pathway. Arrows are two-way because the pipeline did not curate directions.

1. D-glycero-beta-D-manno-heptose-7-phosphate aldose-ketose-isomerase (MNXR4759_i), EC 5.3.1.28
   sedoheptulose 7-phosphate(2-) <=> D-glycero-beta-D-manno-heptose 7-phosphate  (intracellular)
   Genes: MAP0936

2. R05146 (MNXR37169_i), EC 2.3.1.-
   (KDO)2-(lauroyl)-lipid IVA + holo-[acyl-carrier protein] <=> a dodecanoyl-[acp] + (KDO)2-lipid IVA  (intracellular)
   Genes: MAP2713c

3. ATP:D-glycero-alpha-D-manno-heptose 7-phosphate 1-phosphotransferase (MNXR9090_i), EC 2.7.1.168
   H(+) + D-glycero-alpha-D-manno-heptose 1,7-bisphosphate + ADP <=> ATP + D-glycero-alpha-D-manno-heptose 7-phosphate  (intracellular)
   Genes: MAP0935

4. D-glycero-alpha-D-manno-heptose 7-phosphate aldose-ketose-isomerase (MNXR19003_i), EC 5.3.1.28
   sedoheptulose 7-phosphate(2-) <=> D-glycero-alpha-D-manno-heptose 7-phosphate  (intracellular)
   Genes: MAP0936

Genes: MAP0936, MAP2713c, MAP0935